KBase model GCF_000215705.1: Glycerophospholipid metabolism
Organism: Ramlibacter tataouinensis TTB310
104 reactions and 15 genes.
The model file names no subsystems; reactions are grouped by the subsystem or pathway that their identifiers have in BiGG, VMH, KEGG or MetaCyc, so a group may be only a fragment of its pathway.

1. Lysophospholipase L1 (2-acylglycerophosphoethanolamine, n-C16:1) (periplasm) (rxn08807_c0), EC 3.1.1.5
   H2O + 1-Acyl-sn-glycero-3-phosphoethanolamine hexadec-9-enoyl ⇌ H+ + Glycerophosphoethanolamine + hexadecenoate  (cytosol)
   Genes: RTA_RS19405

2. Lysophospholipase L2 (2-acylglycerophosphoethanolamine, n-C12:0) (rxn08838_c0), EC 3.1.1.5
   H2O + 2-Acyl-sn-glycero-3-phosphoethanolamine dodecanoyl ⇌ H+ + Glycerophosphoethanolamine + ddca  (cytosol)
   Genes: RTA_RS19405

3. Lysophospholipase L1 (2-acylglycerophosphoethanolamine, n-C18:1) (periplasm) (rxn08809_c0), EC 3.1.1.5
   H2O + L-2-Lysophosphatidylethanolamine ⇌ H+ + Glycerophosphoethanolamine + octadecenoate  (cytosol)
   Genes: RTA_RS19405

4. Lysophospholipase L2 (2-acylglycerophosphoethanolamine, n-C16:0) (rxn08841_c0), EC 3.1.1.5
   H2O + 2-Acyl-sn-glycero-3-phosphoethanolamine (n-C16:0) ⇌ H+ + Palmitate + Glycerophosphoethanolamine  (cytosol)
   Genes: RTA_RS19405

5. Lysophospholipase L1 (2-acylglycerophosphotidate, n-C16:0) (periplasm) (rxn08799_c0), EC 3.1.1.5
   H2O + 1-hexadecanoyl-sn-glycerol 3-phosphate ⇌ 2 H+ + Glycerol-3-phosphate + Palmitate  (cytosol)
   Genes: RTA_RS19405

6. Lysophospholipase L2 (2-acylglycerophosphotidate, n-C12:0) (rxn08817_c0), EC 3.1.1.5
   H2O + 2-dodecanoyl-sn-glycerol 3-phosphate ⇌ 2 H+ + Glycerol-3-phosphate + ddca  (cytosol)
   Genes: RTA_RS19405

7. Lysophospholipase L1 (2-acylglycerophosphotidate, n-C12:0) (periplasm) (rxn08796_c0), EC 3.1.1.5
   H2O + 1-dodecanoyl-sn-glycerol 3-phosphate ⇌ H+ + Glycerol-3-phosphate + ddca  (cytosol)
   Genes: RTA_RS19405

8. Lysophospholipase L2 (2-acylglycerophosphotidate, n-C18:1) (rxn08823_c0), EC 3.1.1.5
   H2O + 2-octadec-11-enoyl-sn-glycerol 3-phosphate ⇌ 2 H+ + Glycerol-3-phosphate + octadecenoate  (cytosol)
   Genes: RTA_RS19405

9. Lysophospholipase L1 (2-acylglycerophosphotidate, n-C18:1) (periplasm) (rxn08802_c0), EC 3.1.1.5
   H2O + 1-octadec-11-enoyl-sn-glycerol 3-phosphate ⇌ 2 H+ + Glycerol-3-phosphate + octadecenoate  (cytosol)
   Genes: RTA_RS19405

10. sn-Glycerol-3-phosphate:NADP+ 2-oxidoreductase (rxn00612_c0), EC 1.1.1.94
   NADP + Glycerol-3-phosphate ⇌ NADPH + H+ + Glycerone-phosphate  (cytosol)
   Genes: RTA_RS15720
   KEGG R00844

11. sn-Glycerol-3-phosphate:NAD+ 2-oxidoreductase (rxn00611_c0), EC 1.1.1.8, 1.1.1.94
   NAD + Glycerol-3-phosphate ⇌ NADH + H+ + Glycerone-phosphate  (cytosol)
   Genes: RTA_RS15720
   KEGG R00842

12. sn-Glycerol-3-phosphate:(acceptor) 2-oxidoreductase (rxn00616_c0), EC 1.1.5.3, 1.1.99.5
   FAD + H+ + Glycerol-3-phosphate ⇌ Glycerone-phosphate + FADH2  (cytosol)
   Genes: RTA_RS02295
   KEGG R00848

13. glycerol-3-phosphate acyltransferase (C18:0) (rxn08551_c0), EC 2.3.1.15
   H+ + Glycerol-3-phosphate + Octadecanoyl-ACP → ACP + 1-octadecanoyl-sn-glycerol 3-phosphate  (cytosol)
   Genes: RTA_RS14615 and RTA_RS05360

14. Lysophospholipase L1 (2-acylglycerophosphotidate, n-C18:0) (periplasm) (rxn08801_c0), EC 3.1.1.5
   H2O + 1-octadecanoyl-sn-glycerol 3-phosphate ⇌ H+ + Glycerol-3-phosphate + ocdca  (cytosol)
   Genes: RTA_RS19405

15. Phosphatidylglycerol synthase (n-C16:0) (rxn09111_c0), EC 2.7.8.5
   Glycerol-3-phosphate + CDP-1,2-dihexadecanoylglycerol ⇌ CMP + Phosphatidylglycerophosphate dihexadecanoyl  (cytosol)
   Genes: RTA_RS12550

16. phosphatidylglycerol phosphate phosphatase (n-C16:0) (rxn09104_c0), EC 3.1.3.27
   H2O + Phosphatidylglycerophosphate dihexadecanoyl → Phosphate + H+ + Phosphatidylglycerol dihexadecanoyl  (cytosol)
   Genes: RTA_RS18430

17. Phosphatidylglycerol synthase (n-C18:1) (rxn09114_c0), EC 2.7.8.5
   Glycerol-3-phosphate + CDP-1,2-dioctadec-11-enoylglycerol ⇌ CMP + Phosphatidylglycerophosphate dioctadec-11-enoyl  (cytosol)
   Genes: RTA_RS12550

18. phosphatidylglycerol phosphate phosphatase (n-C18:1) (rxn09107_c0), EC 3.1.3.27
   H2O + Phosphatidylglycerophosphate dioctadec-11-enoyl → Phosphate + H+ + Phosphatidylglycerol dioctadec-11-enoyl  (cytosol)
   Genes: RTA_RS18430

19. Lysophospholipase L2 (2-acylglycerophosphotidate, n-C18:0) (rxn08822_c0), EC 3.1.1.5
   H2O + 2-octadecanoyl-sn-glycerol 3-phosphate ⇌ 2 H+ + Glycerol-3-phosphate + ocdca  (cytosol)
   Genes: RTA_RS19405

20. Lysophospholipase L2 (2-acylglycerophosphotidate, n-C16:1) (rxn08821_c0), EC 3.1.1.5
   H2O + 2-hexadec-9-enoyl-sn-glycerol 3-phosphate ⇌ 2 H+ + Glycerol-3-phosphate + hexadecenoate  (cytosol)
   Genes: RTA_RS19405

21. glycerol-3-phosphate acyltransferase (C12:0) (rxn08546_c0), EC 2.3.1.15
   Glycerol-3-phosphate + Dodecanoyl-ACP → ACP + 1-dodecanoyl-sn-glycerol 3-phosphate  (cytosol)
   Genes: RTA_RS14615 and RTA_RS05360

22. 1-tetradecanoyl-sn-glycerol 3-phosphate O-acyltransferase (n-C12:0) (rxn08083_c0), EC 2.3.1.51
   H+ + Dodecanoyl-ACP + 1-dodecanoyl-sn-glycerol 3-phosphate → ACP + 1,2-didodecanoyl-sn-glycerol 3-phosphate  (cytosol)
   Genes: RTA_RS17425

23. CDP-diacylglycerol synthetase (n-C12:0) (rxn08306_c0), EC 2.7.7.41
   CTP + 1,2-didodecanoyl-sn-glycerol 3-phosphate ⇌ PPi + H+ + CDP-1,2-didodecanoylglycerol  (cytosol)
   Genes: RTA_RS08965

24. Phosphatidylserine syntase (n-C12:0) (rxn09205_c0), EC 2.7.8.8
   L-Serine + CDP-1,2-didodecanoylglycerol → CMP + 2 H+ + phosphatidylserine didodecanoyl  (cytosol)
   Genes: RTA_RS08810 and RTA_RS11745

25. Phosphatidylserine decarboxylase (n-C12:0) (rxn09197_c0), EC 4.1.1.65
   2 H+ + phosphatidylserine didodecanoyl ⇌ CO2 + phosphatidylethanolamine didodecanoyl  (cytosol)
   Genes: RTA_RS17715

26. Phosphatidylglycerol synthase (n-C12:0) (rxn09108_c0), EC 2.7.8.5
   Glycerol-3-phosphate + CDP-1,2-didodecanoylglycerol ⇌ CMP + Phosphatidylglycerophosphate didodecanoyl  (cytosol)
   Genes: RTA_RS12550

27. phosphatidylglycerol phosphate phosphatase (n-C14:0) (rxn09101_c0), EC 3.1.3.27
   H2O + Phosphatidylglycerophosphate didodecanoyl → Phosphate + H+ + Phosphatidylglycerol didodecanoyl  (cytosol)
   Genes: RTA_RS18430

28. diacylglycerol kinase (n-C12:0) (rxn08294_c0), EC 2.7.1.107
   ATP + 1,2-Diacyl-sn-glycerol didodecanoyl ⇌ ADP + 1,2-didodecanoyl-sn-glycerol 3-phosphate  (cytosol)
   Genes: RTA_RS13410

29. Phosphatidylglycerol synthase (n-C18:0) (rxn09113_c0), EC 2.7.8.5
   Glycerol-3-phosphate + CDP-1,2-dioctadecanoylglycerol ⇌ CMP + Phosphatidylglycerophosphate dioctadecanoyl  (cytosol)
   Genes: RTA_RS12550

30. phosphatidylglycerol phosphate phosphatase (n-C18:0) (rxn09106_c0), EC 3.1.3.27
   H2O + Phosphatidylglycerophosphate dioctadecanoyl → Phosphate + H+ + Phosphatidylglycerol dioctadecanoyl  (cytosol)
   Genes: RTA_RS18430

31. Lysophospholipase L2 (2-acylglycerophosphotidate, n-C16:0) (rxn08820_c0), EC 3.1.1.5
   H2O + 2-hexadecanoyl-sn-glycerol 3-phosphate ⇌ 2 H+ + Glycerol-3-phosphate + Palmitate  (cytosol)
   Genes: RTA_RS19405

32. glycerol-3-phosphate acyltransferase (C14:0) (rxn08547_c0), EC 2.3.1.15
   Glycerol-3-phosphate + Myristoyl-ACP → ACP + 1-tetradecanoyl-sn-glycerol 3-phosphate  (cytosol)
   Genes: RTA_RS14615 and RTA_RS05360

33. 1-tetradecanoyl-sn-glycerol 3-phosphate O-acyltransferase (n-C14:0) (rxn08084_c0), EC 2.3.1.51
   H+ + Myristoyl-ACP + 1-tetradecanoyl-sn-glycerol 3-phosphate → ACP + 1,2-ditetradecanoyl-sn-glycerol 3-phosphate  (cytosol)
   Genes: RTA_RS17425

34. CDP-diacylglycerol synthetase (n-C14:0) (rxn08307_c0), EC 2.7.7.41
   CTP + 1,2-ditetradecanoyl-sn-glycerol 3-phosphate ⇌ PPi + H+ + CDP-1,2-ditetradecanoylglycerol  (cytosol)
   Genes: RTA_RS08965

35. Phosphatidylserine syntase (n-C14:0) (rxn09206_c0), EC 2.7.8.8
   L-Serine + CDP-1,2-ditetradecanoylglycerol → CMP + 2 H+ + phosphatidylserine ditetradecanoyl  (cytosol)
   Genes: RTA_RS08810 and RTA_RS11745

36. Phosphatidylserine decarboxylase (n-C14:0) (rxn09198_c0), EC 4.1.1.65
   2 H+ + phosphatidylserine ditetradecanoyl ⇌ CO2 + phosphatidylethanolamine ditetradecanoyl  (cytosol)
   Genes: RTA_RS17715

37. Phosphatidylglycerol synthase (n-C14:0) (rxn09109_c0), EC 2.7.8.5
   Glycerol-3-phosphate + CDP-1,2-ditetradecanoylglycerol ⇌ CMP + Phosphatidylglycerophosphate ditetradecanoyl  (cytosol)
   Genes: RTA_RS12550

38. phosphatidylglycerol phosphate phosphatase (n-C14:0) (rxn09102_c0), EC 3.1.3.27
   H2O + Phosphatidylglycerophosphate ditetradecanoyl → Phosphate + H+ + Phosphatidylglycerol ditetradecanoyl  (cytosol)
   Genes: RTA_RS18430

39. diacylglycerol kinase (n-C14:0) (rxn08295_c0), EC 2.7.1.107
   ATP + 1,2-Diacyl-sn-glycerol ditetradecanoyl ⇌ ADP + 1,2-ditetradecanoyl-sn-glycerol 3-phosphate  (cytosol)
   Genes: RTA_RS13410

40. Lysophospholipase L1 (2-acylglycerophosphotidate, n-C14:0) (periplasm) (rxn08797_c0), EC 3.1.1.5
   H2O + 1-tetradecanoyl-sn-glycerol 3-phosphate ⇌ H+ + Glycerol-3-phosphate + Myristic acid  (cytosol)
   Genes: RTA_RS19405

41. glycerol-3-phosphate acyltransferase (C18:1) (rxn08552_c0), EC 2.3.1.15
   2 H+ + Glycerol-3-phosphate + Octadecenoyl-ACP → ACP + 1-octadec-11-enoyl-sn-glycerol 3-phosphate  (cytosol)
   Genes: RTA_RS14615 and RTA_RS05360

42. 1-octadec-7-enoyl-sn-glycerol 3-phosphate O-acyltransferase (n-C18:1) (rxn08089_c0), EC 2.3.1.51
   H+ + Octadecenoyl-ACP + 1-octadec-11-enoyl-sn-glycerol 3-phosphate → ACP + 1,2-dioctadec-11-enoyl-sn-glycerol 3-phosphate  (cytosol)
   Genes: RTA_RS17425

43. diacylglycerol kinase (n-C18:1) (rxn08300_c0), EC 2.7.1.107
   ATP + 1,2-Diacyl-sn-glycerol dioctadec-11-enoyl ⇌ ADP + 1,2-dioctadec-11-enoyl-sn-glycerol 3-phosphate  (cytosol)
   Genes: RTA_RS13410

44. CDP-diacylglycerol synthetase (n-C18:1) (rxn08312_c0), EC 2.7.7.41
   CTP + 1,2-dioctadec-11-enoyl-sn-glycerol 3-phosphate ⇌ PPi + H+ + CDP-1,2-dioctadec-11-enoylglycerol  (cytosol)
   Genes: RTA_RS08965

45. Phosphatidylserine syntase (n-C18:1) (rxn09211_c0), EC 2.7.8.8
   L-Serine + CDP-1,2-dioctadec-11-enoylglycerol → CMP + 2 H+ + phosphatidylserine dioctadec-11-enoyl  (cytosol)
   Genes: RTA_RS08810 and RTA_RS11745

46. Phosphatidylserine decarboxylase (n-C18:1) (rxn09203_c0), EC 4.1.1.65
   2 H+ + phosphatidylserine dioctadec-11-enoyl ⇌ CO2 + phosphatidylethanolamine dioctadec-11-enoyl  (cytosol)
   Genes: RTA_RS17715

47. Phosphatidylglycerol synthase (n-C14:1) (rxn09110_c0), EC 2.7.8.5
   Glycerol-3-phosphate + CDP-1,2-ditetradec-7-enoylglycerol ⇌ CMP + Phosphatidylglycerophosphate ditetradec-7-enoyl  (cytosol)
   Genes: RTA_RS12550

48. phosphatidylglycerol phosphate phosphatase (n-C14:1) (rxn09103_c0), EC 3.1.3.27
   H2O + Phosphatidylglycerophosphate ditetradec-7-enoyl → Phosphate + H+ + Phosphatidylglycerol ditetradec-7-enoyl  (cytosol)
   Genes: RTA_RS18430

49. Lysophospholipase L2 (2-acylglycerophosphotidate, n-C14:0) (rxn08818_c0), EC 3.1.1.5
   H2O + 2-tetradecanoyl-sn-glycerol 3-phosphate ⇌ 2 H+ + Glycerol-3-phosphate + Myristic acid  (cytosol)
   Genes: RTA_RS19405

50. glycerol-3-phosphate acyltransferase (C14:1) (rxn08548_c0), EC 2.3.1.15
   2 H+ + Glycerol-3-phosphate + Tetradecenoyl-ACP → ACP + 1-tetradec-7-enoyl-sn-glycerol 3-phosphate  (cytosol)
   Genes: RTA_RS14615 and RTA_RS05360

51. Lysophospholipase L1 (2-acylglycerophosphotidate, n-C14:1) (periplasm) (rxn08798_c0), EC 3.1.1.5
   H2O + 1-tetradec-7-enoyl-sn-glycerol 3-phosphate → 2 H+ + Glycerol-3-phosphate + tetradecenoate  (cytosol)
   Genes: RTA_RS19405

52. glycerol-3-phosphate acyltransferase (C16:1) (rxn08550_c0), EC 2.3.1.15
   2 H+ + Glycerol-3-phosphate + Hexadecenoyl-ACP → ACP + 1-hexadec-9-enoyl-sn-glycerol 3-phosphate  (cytosol)
   Genes: RTA_RS14615 and RTA_RS05360

53. 1-hexadec-7-enoyl-sn-glycerol 3-phosphate O-acyltransferase (n-C16:1) (rxn08087_c0), EC 2.3.1.51
   H+ + Hexadecenoyl-ACP + 1-hexadec-9-enoyl-sn-glycerol 3-phosphate → ACP + 1,2-dihexadec-9-enoyl-sn-glycerol 3-phosphate  (cytosol)
   Genes: RTA_RS17425

54. CDP-diacylglycerol synthetase (n-C16:1) (rxn08310_c0), EC 2.7.7.41
   CTP + 1,2-dihexadec-9-enoyl-sn-glycerol 3-phosphate ⇌ PPi + H+ + CDP-1,2-dihexadec-9-enoylglycerol  (cytosol)
   Genes: RTA_RS08965

55. Phosphatidylserine syntase (n-C16:1) (rxn09209_c0), EC 2.7.8.8
   L-Serine + CDP-1,2-dihexadec-9-enoylglycerol → CMP + 2 H+ + phosphatidylserine dihexadec-9-enoyl  (cytosol)
   Genes: RTA_RS08810 and RTA_RS11745

56. Phosphatidylserine decarboxylase (n-C16:1) (rxn09201_c0), EC 4.1.1.65
   2 H+ + phosphatidylserine dihexadec-9-enoyl ⇌ CO2 + phosphatidylethanolamine dihexadec-9enoyl  (cytosol)
   Genes: RTA_RS17715

57. Phosphatidylglycerol synthase (n-C16:1) (rxn09112_c0), EC 2.7.8.5
   Glycerol-3-phosphate + CDP-1,2-dihexadec-9-enoylglycerol ⇌ CMP + Phosphatidylglycerophosphate dihexadec-9-enoyl  (cytosol)
   Genes: RTA_RS12550

58. phosphatidylglycerol phosphate phosphatase (n-C16:1) (rxn09105_c0), EC 3.1.3.27
   H2O + Phosphatidylglycerophosphate dihexadec-9-enoyl → Phosphate + H+ + Phosphatidylglycerol dihexadec-9-enoyl  (cytosol)
   Genes: RTA_RS18430

59. diacylglycerol kinase (n-C16:1) (rxn08298_c0), EC 2.7.1.107
   ATP + 1,2-Diacyl-sn-glycerol dihexadec-9-enoyl ⇌ ADP + 1,2-dihexadec-9-enoyl-sn-glycerol 3-phosphate  (cytosol)
   Genes: RTA_RS13410

60. Lysophospholipase L1 (2-acylglycerophosphotidate, n-C16:1) (periplasm) (rxn08800_c0), EC 3.1.1.5
   H2O + 1-hexadec-9-enoyl-sn-glycerol 3-phosphate ⇌ 2 H+ + Glycerol-3-phosphate + hexadecenoate  (cytosol)
   Genes: RTA_RS19405

61. glycerol-3-phosphate acyltransferase (C16:0) (rxn08549_c0), EC 2.3.1.15
   2 H+ + Glycerol-3-phosphate + Palmitoyl-ACP → ACP + 1-hexadecanoyl-sn-glycerol 3-phosphate  (cytosol)
   Genes: RTA_RS14615 and RTA_RS05360

62. 1-hexadecanoyl-sn-glycerol 3-phosphate O-acyltransferase (n-C16:0) (rxn08086_c0), EC 2.3.1.51
   H+ + Palmitoyl-ACP + 1-hexadecanoyl-sn-glycerol 3-phosphate → ACP + 1,2-dihexadecanoyl-sn-glycerol 3-phosphate  (cytosol)
   Genes: RTA_RS17425

63. diacylglycerol kinase (n-C16:0) (rxn08297_c0), EC 2.7.1.107
   ATP + 1,2-Diacyl-sn-glycerol dihexadecanoyl ⇌ ADP + 1,2-dihexadecanoyl-sn-glycerol 3-phosphate  (cytosol)
   Genes: RTA_RS13410

64. CDP-diacylglycerol synthetase (n-C16:0) (rxn08309_c0), EC 2.7.7.41
   CTP + 1,2-dihexadecanoyl-sn-glycerol 3-phosphate ⇌ PPi + H+ + CDP-1,2-dihexadecanoylglycerol  (cytosol)
   Genes: RTA_RS08965

65. Phosphatidylserine syntase (n-C16:0) (rxn09208_c0), EC 2.7.8.8
   L-Serine + CDP-1,2-dihexadecanoylglycerol → CMP + 2 H+ + phosphatidylserine dihexadecanoyl  (cytosol)
   Genes: RTA_RS08810 and RTA_RS11745

66. Phosphatidylserine decarboxylase (n-C16:0) (rxn09200_c0), EC 4.1.1.65
   2 H+ + phosphatidylserine dihexadecanoyl ⇌ CO2 + phosphatidylethanolamine dihexadecanoyl  (cytosol)
   Genes: RTA_RS17715

67. Lysophospholipase L1 (2-acylglycerophosphoglycerol, n-C16:1) (periplasm) (rxn08814_c0), EC 3.1.1.5
   H2O + 1-Acyl-sn-glycero-3-phosphoglycerol hexadec-9-enoyl ⇌ H+ + Glycerophosphoglycerol + hexadecenoate  (cytosol)
   Genes: RTA_RS19405

68. Glycerophosphodiester phosphodiesterase (Glycerophosphoglycerol) (rxn08669_c0), EC 3.1.4.46
   H2O + Glycerophosphoglycerol → H+ + Glycerol-3-phosphate + Glycerol  (cytosol)
   Genes: RTA_RS07985 and RTA_RS16010

69. Lysophospholipase L2 (2-acylglycerophosphoglycerol, n-C12:0) (rxn08845_c0), EC 3.1.1.5
   H2O + 2-Acyl-sn-glycero-3-phosphoglycerol dodecanoyl ⇌ H+ + ddca + Glycerophosphoglycerol  (cytosol)
   Genes: RTA_RS19405

70. Lysophospholipase L1 (2-acylglycerophosphoethanolamine, n-C12:0) (periplasm) (rxn08803_c0), EC 3.1.1.5
   H2O + 1-Acyl-sn-glycero-3-phosphoethanolamine dodecanoyl ⇌ H+ + Glycerophosphoethanolamine + ddca  (cytosol)
   Genes: RTA_RS19405

71. Lysophospholipase L2 (2-acylglycerophosphoethanolamine, n-C18:1) (rxn08844_c0), EC 3.1.1.5
   H2O + 2-Acyl-sn-glycero-3-phosphoethanolamine octadec-11-enoyl ⇌ H+ + Glycerophosphoethanolamine + octadecenoate  (cytosol)
   Genes: RTA_RS19405

72. Lysophospholipase L2 (2-acylglycerophosphoethanolamine, n-C14:0) (rxn08839_c0), EC 3.1.1.5
   H2O + 2-Acyl-sn-glycero-3-phosphoethanolamine tetradecanoyl ⇌ H+ + Glycerophosphoethanolamine + Myristic acid  (cytosol)
   Genes: RTA_RS19405

73. Lysophospholipase L2 (2-acylglycerophosphoethanolamine, n-C18:0) (rxn08843_c0), EC 3.1.1.5
   H2O + 2-Acyl-sn-glycero-3-phosphoethanolamine (n-C18:0) ⇌ H+ + Glycerophosphoethanolamine + ocdca  (cytosol)
   Genes: RTA_RS19405

74. Lysophospholipase L1 (2-acylglycerophosphoethanolamine, n-C14:0) (periplasm) (rxn08804_c0), EC 3.1.1.5
   H2O + 1-Acyl-sn-glycero-3-phosphoethanolamine tetradecanoyl ⇌ H+ + Glycerophosphoethanolamine + Myristic acid  (cytosol)
   Genes: RTA_RS19405

75. sn-Glycero-3-phosphoethanolamine glycerophosphohydrolase (rxn01073_c0), EC 3.1.4.2, 3.1.4.46
   H2O + Glycerophosphoethanolamine → H+ + Glycerol-3-phosphate + Aminoethanol  (cytosol)
   Genes: RTA_RS07985 and RTA_RS16010
   KEGG R01470

76. Lysophospholipase L1 (2-acylglycerophosphoethanolamine, n-C16:0) (periplasm) (rxn08806_c0), EC 3.1.1.5
   H2O + 1-Acyl-sn-glycero-3-phosphoethanolamine hexadecanoyl ⇌ H+ + Palmitate + Glycerophosphoethanolamine  (cytosol)
   Genes: RTA_RS19405

77. Lysophospholipase L1 (2-acylglycerophosphoglycerol, n-C16:0) (periplasm) (rxn08813_c0), EC 3.1.1.5
   H2O + 1-Acyl-sn-glycero-3-phosphoglycerol hexadecanoyl ⇌ H+ + Palmitate + Glycerophosphoglycerol  (cytosol)
   Genes: RTA_RS19405

78. Lysophospholipase L2 (2-acylglycerophosphoglycerol, n-C16:0) (rxn08848_c0), EC 3.1.1.5
   H2O + 2-Acyl-sn-glycero-3-phosphoglycerol hexadecanoyl ⇌ H+ + Palmitate + Glycerophosphoglycerol  (cytosol)
   Genes: RTA_RS19405

79. Lysophospholipase L1 (2-acylglycerophosphoglycerol, n-C18:0) (periplasm) (rxn08815_c0), EC 3.1.1.5
   H2O + 1-Acyl-sn-glycero-3-phosphoglycerol octadecanoyl ⇌ H+ + ocdca + Glycerophosphoglycerol  (cytosol)
   Genes: RTA_RS19405

80. Lysophospholipase L2 (2-acylglycerophosphoglycerol, n-C18:0) (rxn08850_c0), EC 3.1.1.5
   H2O + 2-Acyl-sn-glycero-3-phosphoglycerol octadecanoyl ⇌ H+ + ocdca + Glycerophosphoglycerol  (cytosol)
   Genes: RTA_RS19405

81. Lysophospholipase L1 (2-acylglycerophosphoglycerol, n-C14:1) (periplasm) (rxn08812_c0), EC 3.1.1.5
   H2O + 1-Acyl-sn-glycero-3-phosphoglycerol tetradec-7-enoyl ⇌ H+ + Glycerophosphoglycerol + tetradecenoate  (cytosol)
   Genes: RTA_RS19405

82. Lysophospholipase L2 (2-acylglycerophosphoglycerol, n-C14:0) (rxn08846_c0), EC 3.1.1.5
   H2O + 2-Acyl-sn-glycero-3-phosphoglycerol tetradecanoyl ⇌ H+ + Glycerophosphoglycerol + Myristic acid  (cytosol)
   Genes: RTA_RS19405

83. Lysophospholipase L2 (2-acylglycerophosphoglycerol, n-C18:1) (rxn08851_c0), EC 3.1.1.5
   H2O + 2-Acyl-sn-glycero-3-phosphoglycerol octadec-11-enoyl ⇌ H+ + Glycerophosphoglycerol + octadecenoate  (cytosol)
   Genes: RTA_RS19405

84. Lysophospholipase L1 (2-acylglycerophosphoglycerol, n-C12:0) (periplasm) (rxn08810_c0), EC 3.1.1.5
   H2O + 1-Acyl-sn-glycero-3-phosphoglycerol dodecanoyl ⇌ H+ + ddca + Glycerophosphoglycerol  (cytosol)
   Genes: RTA_RS19405

85. Lysophospholipase L1 (2-acylglycerophosphoglycerol, n-C14:0) (periplasm) (rxn08811_c0), EC 3.1.1.5
   H2O + 1-Acyl-sn-glycero-3-phosphoglycerol tetradecanoyl ⇌ H+ + Glycerophosphoglycerol + Myristic acid  (cytosol)
   Genes: RTA_RS19405

86. Lysophospholipase L1 (2-acylglycerophosphoglycerol, n-C18:1) (periplasm) (rxn08816_c0), EC 3.1.1.5
   H2O + 1-Acyl-sn-glycero-3-phosphoglycerol octadec-11-enoyl ⇌ H+ + Glycerophosphoglycerol + octadecenoate  (cytosol)
   Genes: RTA_RS19405

87. Lysophospholipase L2 (2-acylglycerophosphoglycerol, n-C16:1) (rxn08849_c0), EC 3.1.1.5
   H2O + 2-Acyl-sn-glycero-3-phosphoglycerol hexadec-9-enoyl ⇌ H+ + Glycerophosphoglycerol + hexadecenoate  (cytosol)
   Genes: RTA_RS19405

88. Lysophospholipase L2 (2-acylglycerophosphoethanolamine, n-C16:1) (rxn08842_c0), EC 3.1.1.5
   H2O + 2-Acyl-sn-glycero-3-phosphoethanolamine hexadec-9-enoyl ⇌ H+ + Glycerophosphoethanolamine + hexadecenoate  (cytosol)
   Genes: RTA_RS19405

89. Lysophospholipase L1 (2-acylglycerophosphoethanolamine, n-C14:1) (periplasm) (rxn08805_c0), EC 3.1.1.5
   H2O + 1-Acyl-sn-glycero-3-phosphoethanolamine tetradec-7-enoyl ⇌ H+ + Glycerophosphoethanolamine + tetradecenoate  (cytosol)
   Genes: RTA_RS19405

90. 1-tetradec-7-enoyl-sn-glycerol 3-phosphate O-acyltransferase (n-C14:1) (rxn08085_c0), EC 2.3.1.51
   H+ + Tetradecenoyl-ACP + 1-tetradec-7-enoyl-sn-glycerol 3-phosphate → ACP + 1,2-ditetradec-7-enoyl-sn-glycerol 3-phosphate  (cytosol)
   Genes: RTA_RS17425

91. diacylglycerol kinase (n-C14:1) (rxn08296_c0), EC 2.7.1.107
   ATP + 1,2-Diacyl-sn-glycerol ditetradec-7-enoyl ⇌ ADP + 1,2-ditetradec-7-enoyl-sn-glycerol 3-phosphate  (cytosol)
   Genes: RTA_RS13410

92. CDP-diacylglycerol synthetase (n-C14:1) (rxn08308_c0), EC 2.7.7.41
   CTP + 1,2-ditetradec-7-enoyl-sn-glycerol 3-phosphate ⇌ PPi + H+ + CDP-1,2-ditetradec-7-enoylglycerol  (cytosol)
   Genes: RTA_RS08965

93. Phosphatidylserine syntase (n-C14:1) (rxn09207_c0), EC 2.7.8.8
   L-Serine + CDP-1,2-ditetradec-7-enoylglycerol → CMP + 2 H+ + phosphatidylserine ditetradec-7-enoyl  (cytosol)
   Genes: RTA_RS08810 and RTA_RS11745

94. Phosphatidylserine decarboxylase (n-C14:1) (rxn09199_c0), EC 4.1.1.65
   2 H+ + phosphatidylserine ditetradec-7-enoyl ⇌ CO2 + phosphatidylethanolamine ditetradec-7-enoyl  (cytosol)
   Genes: RTA_RS17715

95. 1-octadecanoyl-sn-glycerol 3-phosphate O-acyltransferase (n-C18:0) (rxn08088_c0), EC 2.3.1.51
   2 H+ + Octadecanoyl-ACP + 1-octadecanoyl-sn-glycerol 3-phosphate → ACP + 1,2-dioctadecanoyl-sn-glycerol 3-phosphate  (cytosol)
   Genes: RTA_RS17425

96. CDP-diacylglycerol synthetase (n-C18:0) (rxn08311_c0), EC 2.7.7.41
   CTP + 1,2-dioctadecanoyl-sn-glycerol 3-phosphate ⇌ PPi + H+ + CDP-1,2-dioctadecanoylglycerol  (cytosol)
   Genes: RTA_RS08965

97. Phosphatidylserine syntase (n-C18:0) (rxn09210_c0), EC 2.7.8.8
   L-Serine + CDP-1,2-dioctadecanoylglycerol → CMP + 2 H+ + phosphatidylserine dioctadecanoyl  (cytosol)
   Genes: RTA_RS08810 and RTA_RS11745

98. Phosphatidylserine decarboxylase (n-C18:0) (rxn09202_c0), EC 4.1.1.65
   2 H+ + phosphatidylserine dioctadecanoyl ⇌ CO2 + phosphatidylethanolamine dioctadecanoyl  (cytosol)
   Genes: RTA_RS17715

99. diacylglycerol kinase (n-C18:0) (rxn08299_c0), EC 2.7.1.107
   ATP + 1,2-Diacyl-sn-glycerol dioctadecanoyl ⇌ ADP + 1,2-dioctadecanoyl-sn-glycerol 3-phosphate  (cytosol)
   Genes: RTA_RS13410

100. sn-Glycero-3-phosphocholine glycerophosphohydrolase (rxn00758_c0), EC 3.1.4.2, 3.1.4.46
   H2O + Glycerophosphocholine → H+ + Glycerol-3-phosphate + Choline  (cytosol)
   Genes: RTA_RS07985 and RTA_RS16010
   KEGG R01030

101. Lysophospholipase L2 (2-acylglycerophosphoglycerol, n-C14:1) (rxn08847_c0), EC 3.1.1.5
   H2O + 2-Acyl-sn-glycero-3-phosphoglycerol tetradec-7-enoyl → H+ + Glycerophosphoglycerol + tetradecenoate  (cytosol)
   Genes: RTA_RS19405

102. Lysophospholipase L2 (2-acylglycerophosphoethanolamine, n-C14:1) (rxn08840_c0), EC 3.1.1.5
   H2O + 2-Acyl-sn-glycero-3-phosphoethanolamine tetradec-7-enoyl → H+ + Glycerophosphoethanolamine + tetradecenoate  (cytosol)
   Genes: RTA_RS19405

103. Lysophospholipase L1 (2-acylglycerophosphoethanolamine, n-C18:0) (periplasm) (rxn08808_c0), EC 3.1.1.5
   H2O + H+ + L-2-Lysophosphatidylethanolamine → Glycerophosphoethanolamine + ocdca  (cytosol)
   Genes: RTA_RS19405

104. Lysophospholipase L2 (2-acylglycerophosphotidate, n-C14:1) (rxn08819_c0), EC 3.1.1.5
   H2O + 2-tetradec-7-enoyl-sn-glycerol 3-phosphate → 2 H+ + Glycerol-3-phosphate + tetradecenoate  (cytosol)
   Genes: RTA_RS19405